D-Glutamine and D-glutamate metabolism in Bacillus subtilis subsp. subtilis str. 168
Subsystem of Bacillus subtilis subsp. subtilis str. 168_GCF_000009045.1.seed (wupeng1998/PEAR), a genome-scale metabolic model of Bacillus subtilis subsp. subtilis str. 168. It holds 3 reactions and 4 genes.
The model file names no subsystems; reactions are grouped by the subsystem or pathway that their identifiers have in BiGG, VMH, KEGG or MetaCyc, so a group may be only a fragment of its pathway.

1. UDP-N-acetylmuramate:L-alanine ligase (ADP-forming) (rxn02286_c0), EC 6.3.2.8
   ATP + L-Alanine + UDP-MurNAc → ADP + Phosphate + H+ + UDP-N-acetylmuramoyl-L-alanine  (cytosol)
   Genes: murC [NP_390857.1]

2. UDP-N-acetylmuramoyl-L-alanine:D-glutamate ligase(ADP-forming) (rxn02008_c0), EC 6.3.2.9
   ATP + D-Glutamate + UDP-N-acetylmuramoyl-L-alanine → ADP + Phosphate + H+ + UDP-N-acetylmuramoyl-L-alanyl-D-glutamate  (cytosol)
   Genes: murD [NP_389403.1]

3. glutamate racemase (rxn00193_c0), EC 5.1.1.3
   L-Glutamate ⇌ D-Glutamate  (cytosol)
   Genes: murI [NP_390558.1] or rcmE [NP_390717.2]